Transport, Inner Membrane in an organism or community that the file does not name
Subsystem of SRR9205623.asm1 (Gibbons-Lab/2021_microbiome_course_data), a genome-scale metabolic model of an organism or community that the file does not name. It holds 153 reactions and 46 genes.
The model file names no subsystems; reactions are grouped by the subsystem or pathway that their identifiers have in BiGG, VMH, KEGG or MetaCyc, so a group may be only a fragment of its pathway.

reaction | equation | compartment | EC | gene rule | PMID
12DGR140tipp: 1,2 diacylglycerol transport via flipping (periplasm to cytoplasm, n-C14:0) | 1,2-Diacyl-sn-glycerol (ditetradecanoyl, n-C14:0) [periplasm] => 1,2-Diacyl-sn-glycerol (ditetradecanoyl, n-C14:0) [cytosol] | several | - | - | -
12DGR160tipp: 1,2 diacylglycerol transport via flipping (periplasm to cytoplasm, n-C16:0) | 1,2-Diacyl-sn-glycerol (dihexadecanoyl, n-C16:0) [periplasm] => 1,2-Diacyl-sn-glycerol (dihexadecanoyl, n-C16:0) [cytosol] | several | - | - | -
12DGR180tipp: 1,2 diacylglycerol transport via flipping (periplasm to cytoplasm, n-C18:0) | 1,2-Diacyl-sn-glycerol (dioctadecanoyl, n-C18:0) [periplasm] => 1,2-Diacyl-sn-glycerol (dioctadecanoyl, n-C18:0) [cytosol] | several | - | - | -
12DGR181tipp: 1,2 diacylglycerol transport via flipping (periplasm to cytoplasm, n-C18:1) | 1,2-Diacyl-sn-glycerol (dioctadec-11-enoyl, n-C18:1) [periplasm] => 1,2-Diacyl-sn-glycerol (dioctadec-11-enoyl, n-C18:1) [cytosol] | several | - | - | -
14GLUCANabcpp: 1,4-alpha-D-glucan transport via ABC system (periplasm) | 1,4-alpha-D-glucan [periplasm] + ATP [cytosol] + H2O [cytosol] => 1,4-alpha-D-glucan [cytosol] + ADP [cytosol] + H+ [cytosol] + Phosphate [cytosol] | several | - | - | -
2AGPE120tipp: 2-Acyl-sn-glycero-3-phosphoethanolamine (n-C12:0) transporter via facilitated diffusion (periplasm) | 2-Acyl-sn-glycero-3-phosphoethanolamine (n-C12:0) [periplasm] => 2-Acyl-sn-glycero-3-phosphoethanolamine (n-C12:0) [cytosol] | several | - | - | -
2AGPE140tipp: 2-Acyl-sn-glycero-3-phosphoethanolamine (n-C14:0) transporter via facilitated diffusion (periplasm) | 2-Acyl-sn-glycero-3-phosphoethanolamine (n-C14:0) [periplasm] => 2-Acyl-sn-glycero-3-phosphoethanolamine (n-C14:0) [cytosol] | several | - | - | -
2AGPE141tipp: 2-Acyl-sn-glycero-3-phosphoethanolamine (n-C14:1) transporter via facilitated diffusion (periplasm) | 2-Acyl-sn-glycero-3-phosphoethanolamine (n-C14:1) [periplasm] => 2-Acyl-sn-glycero-3-phosphoethanolamine (n-C14:1) [cytosol] | several | - | - | -
2AGPE160tipp: 2-Acyl-sn-glycero-3-phosphoethanolamine (n-C16:0) transporter via facilitated diffusion (periplasm) | 2-Acyl-sn-glycero-3-phosphoethanolamine (n-C16:0) [periplasm] => 2-Acyl-sn-glycero-3-phosphoethanolamine (n-C16:0) [cytosol] | several | - | k141_65_20 | -
2AGPE161tipp: 2-Acyl-sn-glycero-3-phosphoethanolamine (n-C16:1) transporter via facilitated diffusion (periplasm) | 2-Acyl-sn-glycero-3-phosphoethanolamine (n-C16:1) [periplasm] => 2-Acyl-sn-glycero-3-phosphoethanolamine (n-C16:1) [cytosol] | several | - | k141_65_20 | -
2AGPE180tipp: 2-Acyl-sn-glycero-3-phosphoethanolamine (n-C18:0) transporter via facilitated diffusion (periplasm) | 2-Acyl-sn-glycero-3-phosphoethanolamine (n-C18:0) [periplasm] => 2-Acyl-sn-glycero-3-phosphoethanolamine (n-C18:0) [cytosol] | several | - | k141_65_20 | -
2AGPE181tipp: 2-Acyl-sn-glycero-3-phosphoethanolamine (n-C18:1) transporter via facilitated diffusion (periplasm) | 2-Acyl-sn-glycero-3-phosphoethanolamine (n-C18:1) [periplasm] => 2-Acyl-sn-glycero-3-phosphoethanolamine (n-C18:1) [cytosol] | several | - | k141_65_20 | -
2AGPG120tipp: 2-Acyl-sn-glycero-3-phosphoglycerol (n-C12:0) transporter via facilitated diffusion (periplasm) | 2-Acyl-sn-glycero-3-phosphoglycerol (n-C12:0) [periplasm] => 2-Acyl-sn-glycero-3-phosphoglycerol (n-C12:0) [cytosol] | several | - | - | -
2AGPG141tipp: 2-Acyl-sn-glycero-3-phosphoglycerol (n-C14:1) transporter via facilitated diffusion (periplasm) | 2-Acyl-sn-glycero-3-phosphoglycerol (n-C14:1) [periplasm] => 2-Acyl-sn-glycero-3-phosphoglycerol (n-C14:1) [cytosol] | several | - | - | -
2AGPG160tipp: 2-Acyl-sn-glycero-3-phosphoglycerol (n-C16:0) transporter via facilitated diffusion (periplasm) | 2-Acyl-sn-glycero-3-phosphoglycerol (n-C16:0) [periplasm] => 2-Acyl-sn-glycero-3-phosphoglycerol (n-C16:0) [cytosol] | several | - | k141_65_20 | -
2AGPG161tipp: 2-Acyl-sn-glycero-3-phosphoglycerol (n-C16:1) transporter via facilitated diffusion (periplasm) | 2-Acyl-sn-glycero-3-phosphoglycerol (n-C16:1) [periplasm] => 2-Acyl-sn-glycero-3-phosphoglycerol (n-C16:1) [cytosol] | several | - | k141_65_20 | -
2AGPG180tipp: 2-Acyl-sn-glycero-3-phosphoglycerol (n-C18:0) transporter via facilitated diffusion (periplasm) | 2-Acyl-sn-glycero-3-phosphoglycerol (n-C18:0) [periplasm] => 2-Acyl-sn-glycero-3-phosphoglycerol (n-C18:0) [cytosol] | several | - | k141_65_20 | -
2AGPG181tipp: 2-Acyl-sn-glycero-3-phosphoglycerol (n-C18:1) transporter via facilitated diffusion (periplasm) | 2-Acyl-sn-glycero-3-phosphoglycerol (n-C18:1) [periplasm] => 2-Acyl-sn-glycero-3-phosphoglycerol (n-C18:1) [cytosol] | several | - | k141_65_20 | -
2PGt6pp: D Glycerate 2 phosphate phosphate antiporter periplasm | D-Glycerate 2-phosphate [periplasm] + Phosphate [cytosol] => D-Glycerate 2-phosphate [cytosol] + Phosphate [periplasm] | several | - | k141_38_70 | -
3PGt6pp: 3 Phospho D glycerate phosphate antiporter periplasm | 3-Phospho-D-glycerate [periplasm] + Phosphate [cytosol] => 3-Phospho-D-glycerate [cytosol] + Phosphate [periplasm] | several | - | k141_38_70 | -
ADNt2pp: Adenosine transport in via proton symport (periplasm) | Adenosine [periplasm] + H+ [periplasm] => Adenosine [cytosol] + H+ [cytosol] | several | - | k141_52_31 | -
ALAALAabcpp: D-alanyl-D-alanine (DalaDala) transport via ABC system (periplasm) | D-Alanyl-D-alanine [periplasm] + ATP [cytosol] + H2O [cytosol] => ADP [cytosol] + D-Alanyl-D-alanine [cytosol] + H+ [cytosol] + Phosphate [cytosol] | several | - | k141_50_29 | -
ALAabcpp: L-alanine transport via ABC system (periplasm) | L-Alanine [periplasm] + ATP [cytosol] + H2O [cytosol] => ADP [cytosol] + L-Alanine [cytosol] + H+ [cytosol] + Phosphate [cytosol] | several | - | k141_11_19 or (k141_11_19 and k141_46_179) | -
ALAt4pp: L-alanine transport in via sodium symport (periplasm) | L-Alanine [periplasm] + Sodium [periplasm] => L-Alanine [cytosol] + Sodium [cytosol] | several | - | k141_56_234 | -
APCtpp: Ampicilin transport  periplasm | Ampicillin [periplasm] => Ampicillin [cytosol] | several | - | - | -
ASPabcpp: L-aspartate transport via ABC system (periplasm) | L-Aspartate [periplasm] + ATP [cytosol] + H2O [cytosol] => ADP [cytosol] + L-Aspartate [cytosol] + H+ [cytosol] + Phosphate [cytosol] | several | 3.6.3.21 | k141_31_34 or k141_66_161 | -
ASPtpp: L-aspartate uptake via facillitated diffusion | L-Aspartate [periplasm] <=> L-Aspartate [cytosol] | several | - | k141_38_6 | -
CA2abcpp: Calcium transport via ABC system (periplasm) | ATP [cytosol] + Calcium [periplasm] + H2O [cytosol] => ADP [cytosol] + Calcium [cytosol] + H+ [cytosol] + Phosphate [cytosol] | several | 3.6.3.8 | k141_25_9 | -
CD2t4pp: Cadmium (Cd+2) transport out via proton antiport (periplasm) | Cadmium [cytosol] + H+ [periplasm] + Potassium [periplasm] => Cadmium [periplasm] + H+ [cytosol] + Potassium [cytosol] | several | - | k141_47_28 or k141_56_396 or (k141_47_28 and k141_65_308) or (k141_56_396 and k141_65_308) | -
CGLYabcpp: L-Cysteinylglycine (Cys-Gly) transport via ABC system (periplasm) | ATP [cytosol] + Cys Gly [periplasm] + H2O [cytosol] => ADP [cytosol] + Cys Gly [cytosol] + H+ [cytosol] + Phosphate [cytosol] | several | - | k141_50_29 | -
CHLabcpp: Choline transport via ABC system (periplasm) | ATP [cytosol] + Choline [periplasm] + H2O [cytosol] => ADP [cytosol] + Choline [cytosol] + H+ [cytosol] + Phosphate [cytosol] | several | - | k141_26_62 or k141_31_34 | -
CMt2ppi: Chloramphenicol transport via diffusion  periplasm to cytosol | Chloramphenicol [periplasm] => Chloramphenicol [cytosol] | several | - | - | -
CO2tpp: CO2 transporter via diffusion (periplasm) | CO2 [periplasm] <=> CO2 [cytosol] | several | - | none (spontaneous) | -
COBALTt4pp: Cobalt transport out via proton antiporter (periplasm) | Co2+ [cytosol] + H+ [periplasm] + Potassium [periplasm] => Co2+ [periplasm] + H+ [cytosol] + Potassium [cytosol] | several | - | k141_47_28 or k141_56_396 or (k141_47_28 and k141_65_308) or (k141_56_396 and k141_65_308) | -
CUabcpp: Copper transport via ABC system (periplasm) | ATP [cytosol] + Copper [periplasm] + H2O [cytosol] => ADP [cytosol] + Copper [cytosol] + H+ [cytosol] + Phosphate [cytosol] | several | 3.6.3.4 | k141_56_374 or (k141_46_142 and k141_46_202) | -
CYTDt2pp: Cytidine transport in via proton symport (periplasm) | Cytidine [periplasm] + H+ [periplasm] => Cytidine [cytosol] + H+ [cytosol] | several | - | k141_52_31 | -
DADNt2pp: Deoxyadenosine transport in via proton symport (periplasm) | Deoxyadenosine [periplasm] + H+ [periplasm] => Deoxyadenosine [cytosol] + H+ [cytosol] | several | - | k141_52_31 | -
DALAabcpp: D-alanine transport via ABC peptide transporter | D-Alanine [periplasm] + ATP [cytosol] + H2O [cytosol] => ADP [cytosol] + D-Alanine [cytosol] + H+ [cytosol] + Phosphate [cytosol] | several | - | k141_11_19 and k141_38_78 | -
DCYTt2pp: Deoxycytidine transport in via proton symport (periplasm) | Deoxycytidine [periplasm] + H+ [periplasm] => Deoxycytidine [cytosol] + H+ [cytosol] | several | - | k141_52_31 | -
DGSNt2pp: Deoxyguanosine transport in via proton symport (periplasm) | Deoxyguanosine [periplasm] + H+ [periplasm] => Deoxyguanosine [cytosol] + H+ [cytosol] | several | - | k141_52_31 | -
DINSt2pp: Deoxyinosine transport in via proton symport (periplasm) | Deoxyinosine [periplasm] + H+ [periplasm] => Deoxyinosine [cytosol] + H+ [cytosol] | several | - | k141_52_31 | -
DURIt2pp: Deoxyuridine transport in via proton symport (periplasm) | Deoxyuridine [periplasm] + H+ [periplasm] => Deoxyuridine [cytosol] + H+ [cytosol] | several | - | k141_52_31 | -
F6Pt6_2pp: Fructose-6-phosphate transport via phosphate antiport (periplasm) | D-Fructose 6-phosphate [periplasm] + 2 Phosphate [cytosol] => D-Fructose 6-phosphate [cytosol] + 2 Phosphate [periplasm] | several | - | k141_38_70 | -
FALDtpp: Formaldehyde transport via diffusion (periplasm) | Formaldehyde [periplasm] <=> Formaldehyde [cytosol] | several | - | none (spontaneous) | -
FE3Gabcpp: Iron (III) transport via ABC system (GTP) (periplasm) | Iron (Fe3+) [periplasm] + GTP [cytosol] + H2O [cytosol] => Iron (Fe3+) [cytosol] + GDP [cytosol] + H+ [cytosol] + Phosphate [cytosol] | several | - | k141_31_44 | -
FEENTER2tpp: Enterochelin transport2 via ABC system periplasm | ATP [cytosol] + Enterochelin [cytosol] + H2O [cytosol] => ADP [cytosol] + Enterochelin [periplasm] + H+ [cytosol] + Phosphate [cytosol] | several | - | k141_39_11 | -
FUMt1pp: Fumarate transport via diffusion in (periplasm) | Fumarate [periplasm] <=> Fumarate [cytosol] | several | - | k141_38_6 | -
G6Pt6_2pp: Glucose-6-phosphate transport via phosphate antiport (periplasm) | D-Glucose 6-phosphate [periplasm] + 2 Phosphate [cytosol] => D-Glucose 6-phosphate [cytosol] + 2 Phosphate [periplasm] | several | - | k141_38_70 | -
GALt2pp: D-galactose transport in via proton symport (periplasm) | D-Galactose [periplasm] + H+ [periplasm] => D-Galactose [cytosol] + H+ [cytosol] | several | - | k141_56_262 | -
GAM6Pt6_2pp: D-Glucosamine 6-phosphate transport via phosphate antiport (periplasm) | D-Glucosamine 6-phosphate [periplasm] + 2 Phosphate [cytosol] => D-Glucosamine 6-phosphate [cytosol] + 2 Phosphate [periplasm] | several | - | k141_38_70 | -
GLCURt2rpp: D-glucuronate transport via proton symport, reversible (periplasm) | D-Glucuronate [periplasm] + H+ [periplasm] => D-Glucuronate [cytosol] + H+ [cytosol] | several | - | k141_65_38 | -
GLCt2pp: D-glucose transport in via proton symport (periplasm) | D-Glucose [periplasm] + H+ [periplasm] => D-Glucose [cytosol] + H+ [cytosol] | several | - | k141_56_262 | -
GLNabcpp: L-glutamine transport via ABC system (periplasm) | ATP [cytosol] + L-Glutamine [periplasm] + H2O [cytosol] => ADP [cytosol] + L-Glutamine [cytosol] + H+ [cytosol] + Phosphate [cytosol] | several | 3.6.3.21 | k141_31_34 or k141_66_161 | -
GLUabcpp: L-glutamate transport via ABC system (periplasm) | ATP [cytosol] + L-Glutamate [periplasm] + H2O [cytosol] => ADP [cytosol] + L-Glutamate [cytosol] + H+ [cytosol] + Phosphate [cytosol] | several | 3.6.3.21 | k141_31_34 or k141_66_161 | -
GLYC3Pt6pp: Glycerol-3-phosphate : phosphate antiporter (periplasm) | Glycerol 3-phosphate [periplasm] + Phosphate [cytosol] => Glycerol 3-phosphate [cytosol] + Phosphate [periplasm] | several | - | k141_38_70 | -
GLYCtpp: Glycerol transport via channel (periplasm) | Glycerol [cytosol] <=> Glycerol [periplasm] | several | - | none (spontaneous) | -
GLYt4pp: Glycine transport in via sodium symport (periplasm) | Glycine [periplasm] + Sodium [periplasm] => Glycine [cytosol] + Sodium [cytosol] | several | - | k141_56_234 | -
GSNt2pp: Guanosine transport in via proton symport (periplasm) | Guanosine [periplasm] + H+ [periplasm] => Guanosine [cytosol] + H+ [cytosol] | several | - | k141_52_31 | -
GTHRDabc2pp: Glutathione export via ABC system (cytoplasm to periplasm) | ATP [cytosol] + Reduced glutathione [cytosol] + H2O [cytosol] => ADP [cytosol] + Reduced glutathione [periplasm] + H+ [cytosol] + Phosphate [cytosol] | several | - | k141_39_11 | -
H2Otpp: H2O transport via diffusion (periplasm) | H2O [periplasm] <=> H2O [cytosol] | several | - | none (spontaneous) | -
H2tpp: Hydrogen transport diffusion (periplasm) | Hydrogen [periplasm] <=> Hydrogen [cytosol] | several | - | none (spontaneous) | -
HG2tppi: Mercury  Hg2  transport via diffusion  periplasm to cytoplasm | Mercury charged 2 [periplasm] => Mercury charged 2 [cytosol] | several | - | - | -
HKtpp: H+/K+ gastric/non-gastric P-ATPase and ABC ATPase (periplasm) | ATP [cytosol] + H2O [cytosol] + Potassium [periplasm] => ADP [cytosol] + H+ [periplasm] + Potassium [cytosol] + Phosphate [cytosol] | several | 3.6.3.10, 3.6.3.12 | k141_56_268 and k141_56_269 and k141_56_270 | -
ILEabcpp: L-isoleucine transport via ABC system (periplasm) | ATP [cytosol] + H2O [cytosol] + L-Isoleucine [periplasm] => ADP [cytosol] + H+ [cytosol] + L-Isoleucine [cytosol] + Phosphate [cytosol] | several | - | k141_11_19 or k141_46_179 or k141_66_161 or (k141_11_19 and k141_38_78) or (k141_11_19 and k141_46_179) | -
INDOLEt2pp: Indole transport via proton symport, irreversible (periplasm) | H+ [periplasm] + Indole [periplasm] => H+ [cytosol] + Indole [cytosol] | several | - | k141_31_47 or k141_46_119 or (k141_31_47 and k141_56_396) or (k141_46_119 and k141_56_396) | -
INSt2pp: Inosine transport in via proton symport (periplasm) | H+ [periplasm] + Inosine [periplasm] => H+ [cytosol] + Inosine [cytosol] | several | - | k141_52_31 | -
LCTSt3ipp: Lactose transport via proton aniport (periplasm) | H+ [periplasm] + Lactose [cytosol] => H+ [cytosol] + Lactose [periplasm] | several | - | k141_66_169 | -
LEUabcpp: L-leucine transport via ABC system (periplasm) | ATP [cytosol] + H2O [cytosol] + L-Leucine [periplasm] => ADP [cytosol] + H+ [cytosol] + L-Leucine [cytosol] + Phosphate [cytosol] | several | - | k141_11_19 or k141_46_179 or k141_66_161 or (k141_11_19 and k141_38_78) or (k141_11_19 and k141_46_179) | -
LYSabcpp: L-lysine transport via ABC system (periplasm) | ATP [cytosol] + H2O [cytosol] + L-Lysine [periplasm] => ADP [cytosol] + H+ [cytosol] + L-Lysine [cytosol] + Phosphate [cytosol] | several | 3.6.3.21 | k141_66_161 | -
LYXt2pp: L-Lyxose transport via proton symport (periplasm) | H+ [periplasm] + L-Lyxose [periplasm] => H+ [cytosol] + L-Lyxose [cytosol] | several | - | k141_65_75 | -
MAN6Pt6_2pp: Mannose-6-phosphate transport via phosphate antiport (periplasm) | D-Mannose 6-phosphate [periplasm] + 2 Phosphate [cytosol] => D-Mannose 6-phosphate [cytosol] + 2 Phosphate [periplasm] | several | - | k141_38_70 | -
MEOHtrpp: Methanol reversible transport via diffusion (periplasm) | Methanol [periplasm] <=> Methanol [cytosol] | several | - | none (spontaneous) | -
METabcpp: L-methionine transport via ABC system (periplasm) | ATP [cytosol] + H2O [cytosol] + L-Methionine [periplasm] => ADP [cytosol] + H+ [cytosol] + L-Methionine [cytosol] + Phosphate [cytosol] | several | - | k141_26_130 or k141_35_202 or k141_66_161 | -
MGt2pp: Magnesium transport in via proton symport (periplasm) | H+ [periplasm] + Magnesium [periplasm] => H+ [cytosol] + Magnesium [cytosol] | several | - | k141_26_105 | -
MNt2pp: Manganese (Mn+2) transport in via proton symport (periplasm) | H+ [periplasm] + Manganese [periplasm] => H+ [cytosol] + Manganese [cytosol] | several | - | k141_46_202 or k141_63_31 | -
M_XYLtpp: Passive diffusion | M-Xylene [periplasm] <=> M-Xylene [cytosol] | several | - | - | -
NH4t3pp: Ammonia transport out via proton antiport | H+ [periplasm] + Ammonium [cytosol] => H+ [cytosol] + Ammonium [periplasm] | several | - | k141_44_14 | -
NI2t4pp: Nickel transport out via antiport (periplasm) | H+ [periplasm] + Potassium [periplasm] + Nickel [cytosol] => H+ [cytosol] + Potassium [cytosol] + Nickel [periplasm] | several | - | k141_47_28 or k141_56_396 or (k141_47_28 and k141_65_308) or (k141_56_396 and k141_65_308) | -
PA120abcpp: Phosphatidate transport via ABC system (n-C12:0, periplasm) | ATP [cytosol] + H2O [cytosol] + 1,2-didodecanoyl-sn-glycerol 3-phosphate [cytosol] => ADP [cytosol] + H+ [cytosol] + 1,2-didodecanoyl-sn-glycerol 3-phosphate [periplasm] + Phosphate [cytosol] | several | - | k141_39_11 | -
PA140abcpp: Phosphatidate transport via ABC system (n-C14:0, periplasm) | ATP [cytosol] + H2O [cytosol] + 1,2-ditetradecanoyl-sn-glycerol 3-phosphate [cytosol] => ADP [cytosol] + H+ [cytosol] + 1,2-ditetradecanoyl-sn-glycerol 3-phosphate [periplasm] + Phosphate [cytosol] | several | - | k141_39_11 | -
PA141abcpp: Phosphatidate transport via ABC system (n-C14:1, periplasm) | ATP [cytosol] + H2O [cytosol] + 1,2-ditetradec-7-enoyl-sn-glycerol 3-phosphate [cytosol] => ADP [cytosol] + H+ [cytosol] + 1,2-ditetradec-7-enoyl-sn-glycerol 3-phosphate [periplasm] + Phosphate [cytosol] | several | - | k141_39_11 | -
PA160abcpp: Phosphatidate transport via ABC system (n-C16:0, periplasm) | ATP [cytosol] + H2O [cytosol] + 1,2-dihexadecanoyl-sn-glycerol 3-phosphate [cytosol] => ADP [cytosol] + H+ [cytosol] + 1,2-dihexadecanoyl-sn-glycerol 3-phosphate [periplasm] + Phosphate [cytosol] | several | - | k141_39_11 | -
PA161abcpp: Phosphatidate transport via ABC system (n-C16:1, periplasm) | ATP [cytosol] + H2O [cytosol] + 1,2-dihexadec-9-enoyl-sn-glycerol 3-phosphate [cytosol] => ADP [cytosol] + H+ [cytosol] + 1,2-dihexadec-9-enoyl-sn-glycerol 3-phosphate [periplasm] + Phosphate [cytosol] | several | - | k141_39_11 | -
PA180abcpp: Phosphatidate transport via ABC system (n-C18:0, periplasm) | ATP [cytosol] + H2O [cytosol] + 1,2-dioctadecanoyl-sn-glycerol 3-phosphate [cytosol] => ADP [cytosol] + H+ [cytosol] + 1,2-dioctadecanoyl-sn-glycerol 3-phosphate [periplasm] + Phosphate [cytosol] | several | - | k141_39_11 | -
PA181abcpp: Phosphatidate transport via ABC system (n-C18:1, periplasm) | ATP [cytosol] + H2O [cytosol] + 1,2-dioctadec-11-enoyl-sn-glycerol 3-phosphate [cytosol] => ADP [cytosol] + H+ [cytosol] + 1,2-dioctadec-11-enoyl-sn-glycerol 3-phosphate [periplasm] + Phosphate [cytosol] | several | - | k141_39_11 | -
PE120abcpp: Phosphatidylethanolamine transport via ABC system (n-C12:0, periplasm) | ATP [cytosol] + H2O [cytosol] + Phosphatidylethanolamine (didodecanoyl, n-C12:0) [cytosol] => ADP [cytosol] + H+ [cytosol] + Phosphatidylethanolamine (didodecanoyl, n-C12:0) [periplasm] + Phosphate [cytosol] | several | - | k141_39_11 | -
PE140abcpp: Phosphatidylethanolamine transport via ABC system (n-C14:0, periplasm) | ATP [cytosol] + H2O [cytosol] + Phosphatidylethanolamine (ditetradecanoyl, n-C14:0) [cytosol] => ADP [cytosol] + H+ [cytosol] + Phosphatidylethanolamine (ditetradecanoyl, n-C14:0) [periplasm] + Phosphate [cytosol] | several | - | k141_39_11 | -
PE141abcpp: Phosphatidylethanolamine transport via ABC system (n-C14:1, periplasm) | ATP [cytosol] + H2O [cytosol] + Phosphatidylethanolamine (ditetradec-7-enoyl, n-C14:1) [cytosol] => ADP [cytosol] + H+ [cytosol] + Phosphatidylethanolamine (ditetradec-7-enoyl, n-C14:1) [periplasm] + Phosphate [cytosol] | several | - | k141_39_11 | -
PE160abcpp: Phosphatidylethanolamine transport via ABC system (n-C16:0, periplasm) | ATP [cytosol] + H2O [cytosol] + Phosphatidylethanolamine (dihexadecanoyl, n-C16:0) [cytosol] => ADP [cytosol] + H+ [cytosol] + Phosphatidylethanolamine (dihexadecanoyl, n-C16:0) [periplasm] + Phosphate [cytosol] | several | - | k141_39_11 | -
PE161abcpp: Phosphatidylethanolamine transport via ABC system (n-C16:1, periplasm) | ATP [cytosol] + H2O [cytosol] + Phosphatidylethanolamine (dihexadec-9enoyl, n-C16:1) [cytosol] => ADP [cytosol] + H+ [cytosol] + Phosphatidylethanolamine (dihexadec-9enoyl, n-C16:1) [periplasm] + Phosphate [cytosol] | several | - | k141_39_11 | -
PE180abcpp: Phosphatidylethanolamine transport via ABC system (n-C18:0, periplasm) | ATP [cytosol] + H2O [cytosol] + Phosphatidylethanolamine (dioctadecanoyl, n-C18:0) [cytosol] => ADP [cytosol] + H+ [cytosol] + Phosphatidylethanolamine (dioctadecanoyl, n-C18:0) [periplasm] + Phosphate [cytosol] | several | - | k141_39_11 | -
PE181abcpp: Phosphatidylethanolamine transport via ABC system (n-C18:1, periplasm) | ATP [cytosol] + H2O [cytosol] + Phosphatidylethanolamine (dioctadec-11-enoyl, n-C18:1) [cytosol] => ADP [cytosol] + H+ [cytosol] + Phosphatidylethanolamine (dioctadec-11-enoyl, n-C18:1) [periplasm] + Phosphate [cytosol] | several | - | k141_39_11 | -
PEPt6pp: Phosphoenolpyruvate phosphate antiporter periplasm | Phosphoenolpyruvate [periplasm] + Phosphate [cytosol] => Phosphoenolpyruvate [cytosol] + Phosphate [periplasm] | several | - | k141_38_70 | -
ACGAptspp: N-Acetyl-D-glucosamine transport via PEP:Pyr PTS  (periplasm) | N-Acetyl-D-glucosamine [periplasm] + Phosphoenolpyruvate [cytosol] => N-Acetyl-D-glucosamine 6-phosphate [cytosol] + Pyruvate [cytosol] | several | - | k141_31_61 or (k141_31_61 and k141_31_62) | -
CELBpts: Cellobiose transport via PEPPyr PTS | Cellobiose [extracellular space] + Phosphoenolpyruvate [cytosol] => 6-Phospho-beta-D-glucosyl-(1,4)-D-glucose [cytosol] + Pyruvate [cytosol] | several | - | k141_31_62 or (k141_31_61 and k141_31_62) | -
FRUpts2pp: Fructose transport via PEP:Pyr PTS (f6p generating) (periplasm) | D-Fructose [periplasm] + Phosphoenolpyruvate [cytosol] => D-Fructose 6-phosphate [cytosol] + Pyruvate [cytosol] | several | - | k141_31_61 or (k141_31_61 and k141_31_62) | -
FRUptspp: D-fructose transport via PEP:Pyr PTS (periplasm) | D-Fructose [periplasm] + Phosphoenolpyruvate [cytosol] => D-Fructose 1-phosphate [cytosol] + Pyruvate [cytosol] | several | - | k141_31_62 or (k141_31_60 and k141_31_61) or (k141_31_60 and k141_31_61 and k141_31_62) | -
GLCptspp: D-glucose transport via PEP:Pyr PTS (periplasm) | D-Glucose [periplasm] + Phosphoenolpyruvate [cytosol] => D-Glucose 6-phosphate [cytosol] + Pyruvate [cytosol] | several | - | k141_31_61 or (k141_31_61 and k141_31_62) | -
MNLptspp: Mannitol transport via PEP:Pyr PTS (periplasm) | D-Mannitol [periplasm] + Phosphoenolpyruvate [cytosol] => D-Mannitol 1-phosphate [cytosol] + Pyruvate [cytosol] | several | - | (k141_31_60 and k141_31_61) or (k141_31_61 and k141_31_62) or (k141_31_60 and k141_31_61 and k141_31_62) | -
PG120abcpp: Phosphatidylglycerol transport via ABC system (n-C12:0, periplasm) | ATP [cytosol] + H2O [cytosol] + Phosphatidylglycerol (didodecanoyl, n-C12:0) [cytosol] => ADP [cytosol] + H+ [cytosol] + Phosphatidylglycerol (didodecanoyl, n-C12:0) [periplasm] + Phosphate [cytosol] | several | - | k141_39_11 | -
PG140abcpp: Phosphatidylglycerol transport via ABC system (n-C14:0, periplasm) | ATP [cytosol] + H2O [cytosol] + Phosphatidylglycerol (ditetradecanoyl, n-C14:0) [cytosol] => ADP [cytosol] + H+ [cytosol] + Phosphatidylglycerol (ditetradecanoyl, n-C14:0) [periplasm] + Phosphate [cytosol] | several | - | k141_39_11 | -
PG141abcpp: Phosphatidylglycerol transport via ABC system (n-C14:1, periplasm) | ATP [cytosol] + H2O [cytosol] + Phosphatidylglycerol (ditetradec-7-enoyl, n-C14:1) [cytosol] => ADP [cytosol] + H+ [cytosol] + Phosphatidylglycerol (ditetradec-7-enoyl, n-C14:1) [periplasm] + Phosphate [cytosol] | several | - | k141_39_11 | -
PG160abcpp: Phosphatidylglycerol transport via ABC system (n-C16:0, periplasm) | ATP [cytosol] + H2O [cytosol] + Phosphatidylglycerol (dihexadecanoyl, n-C16:0) [cytosol] => ADP [cytosol] + H+ [cytosol] + Phosphatidylglycerol (dihexadecanoyl, n-C16:0) [periplasm] + Phosphate [cytosol] | several | - | k141_39_11 | -
PG161abcpp: Phosphatidylglycerol transport via ABC system (n-C16:1, periplasm) | ATP [cytosol] + H2O [cytosol] + Phosphatidylglycerol (dihexadec-9-enoyl, n-C16:1) [cytosol] => ADP [cytosol] + H+ [cytosol] + Phosphatidylglycerol (dihexadec-9-enoyl, n-C16:1) [periplasm] + Phosphate [cytosol] | several | - | k141_39_11 | -
PG180abcpp: Phosphatidylglycerol transport via ABC system (n-C18:0, periplasm) | ATP [cytosol] + H2O [cytosol] + Phosphatidylglycerol (dioctadecanoyl, n-C18:0) [cytosol] => ADP [cytosol] + H+ [cytosol] + Phosphatidylglycerol (dioctadecanoyl, n-C18:0) [periplasm] + Phosphate [cytosol] | several | - | k141_39_11 | -
PG181abcpp: Phosphatidylglycerol transport via ABC system (n-C18:1, periplasm) | ATP [cytosol] + H2O [cytosol] + Phosphatidylglycerol (dioctadec-11-enoyl, n-C18:1) [cytosol] => ADP [cytosol] + H+ [cytosol] + Phosphatidylglycerol (dioctadec-11-enoyl, n-C18:1) [periplasm] + Phosphate [cytosol] | several | - | k141_39_11 | -
PGP120abcpp: Phosphatidylglycerophosphate transport via ABC system (n-C12:0, periplasm) | ATP [cytosol] + H2O [cytosol] + Phosphatidylglycerophosphate (didodecanoyl, n-C12:0) [cytosol] => ADP [cytosol] + H+ [cytosol] + Phosphatidylglycerophosphate (didodecanoyl, n-C12:0) [periplasm] + Phosphate [cytosol] | several | - | k141_39_11 | -
PGP140abcpp: Phosphatidylglycerophosphate transport via ABC system (n-C14:0, periplasm) | ATP [cytosol] + H2O [cytosol] + Phosphatidylglycerophosphate (ditetradecanoyl, n-C14:0) [cytosol] => ADP [cytosol] + H+ [cytosol] + Phosphatidylglycerophosphate (ditetradecanoyl, n-C14:0) [periplasm] + Phosphate [cytosol] | several | - | k141_39_11 | -
PGP141abcpp: Phosphatidylglycerophosphate transport via ABC system (n-C14:1, periplasm) | ATP [cytosol] + H2O [cytosol] + Phosphatidylglycerophosphate (ditetradec-7-enoyl, n-C14:1) [cytosol] => ADP [cytosol] + H+ [cytosol] + Phosphatidylglycerophosphate (ditetradec-7-enoyl, n-C14:1) [periplasm] + Phosphate [cytosol] | several | - | k141_39_11 | -
PGP160abcpp: Phosphatidylglycerophosphate transport via ABC system (n-C16:0, periplasm) | ATP [cytosol] + H2O [cytosol] + Phosphatidylglycerophosphate (dihexadecanoyl, n-C16:0) [cytosol] => ADP [cytosol] + H+ [cytosol] + Phosphatidylglycerophosphate (dihexadecanoyl, n-C16:0) [periplasm] + Phosphate [cytosol] | several | - | k141_39_11 | -
PGP161abcpp: Phosphatidylglycerophosphate transport via ABC system (n-C16:1, periplasm) | ATP [cytosol] + H2O [cytosol] + Phosphatidylglycerophosphate (dihexadec-9-enoyl, n-C16:1) [cytosol] => ADP [cytosol] + H+ [cytosol] + Phosphatidylglycerophosphate (dihexadec-9-enoyl, n-C16:1) [periplasm] + Phosphate [cytosol] | several | - | k141_39_11 | -
PGP180abcpp: Phosphatidylglycerophosphate transport via ABC system (n-C18:0, periplasm) | ATP [cytosol] + H2O [cytosol] + Phosphatidylglycerophosphate (dioctadecanoyl, n-C18:0) [cytosol] => ADP [cytosol] + H+ [cytosol] + Phosphatidylglycerophosphate (dioctadecanoyl, n-C18:0) [periplasm] + Phosphate [cytosol] | several | - | k141_39_11 | -
PGP181abcpp: Phosphatidylglycerophosphate transport via ABC system (n-C18:1, periplasm) | ATP [cytosol] + H2O [cytosol] + Phosphatidylglycerophosphate (dioctadec-11-enoyl, n-C18:1) [cytosol] => ADP [cytosol] + H+ [cytosol] + Phosphatidylglycerophosphate (dioctadec-11-enoyl, n-C18:1) [periplasm] + Phosphate [cytosol] | several | - | k141_39_11 | -
PHEME2abcpp: Protoheme transport via ABC system  periplasm to cytosol | ATP [cytosol] + H2O [cytosol] + Protoheme [periplasm] => ADP [cytosol] + H+ [cytosol] + Protoheme [cytosol] + Phosphate [cytosol] | several | - | k141_56_111 | -
PPA_1pp: Inorganic diphosphatase (one proton translocation) (periplasm) | H2O [cytosol] + Diphosphate [cytosol] => H+ [periplasm] + 2 Phosphate [cytosol] | several | 3.6.1.1 | k141_35_46 | -
PROGLYabcpp: L-Prolinylglycine (Pro-Gly) transport via ABC system (periplasm) | ATP [cytosol] + H2O [cytosol] + L-Prolinylglycine [periplasm] => ADP [cytosol] + H+ [cytosol] + Phosphate [cytosol] + L-Prolinylglycine [cytosol] | several | - | k141_50_29 | -
PTRCabcpp: Putrescine transport via ABC system (periplasm) | ATP [cytosol] + H2O [cytosol] + Putrescine [periplasm] => ADP [cytosol] + H+ [cytosol] + Phosphate [cytosol] + Putrescine [cytosol] | several | 3.6.3.31 | k141_31_34 or k141_38_74 | -
P_XYLtpp: P methyltoluene passive diffusion | P-methyltoluene [periplasm] => P-methyltoluene [cytosol] | several | - | - | -
RMNtpp: L-rhamnose transport via proton symport (periplasm) | H+ [periplasm] + L-Rhamnose [periplasm] => H+ [cytosol] + L-Rhamnose [cytosol] | several | - | k141_65_75 | -
SALCHS4abcpp: Salmochelin S4 transport via ABC system periplasm | ATP [cytosol] + H2O [cytosol] + Salmochelin-S4 [cytosol] => ADP [cytosol] + H+ [cytosol] + Phosphate [cytosol] + Salmochelin-S4 [periplasm] | several | - | k141_39_11 | -
SO3abcpp: Sulfite transport via ABC system (periplasm) | ATP [cytosol] + H2O [cytosol] + Sulfite [periplasm] => ADP [cytosol] + H+ [cytosol] + Phosphate [cytosol] + Sulfite [cytosol] | several | - | k141_35_202 or k141_50_29 | -
SPMDabcpp: Spermidine transport via ABC system (periplasm) | ATP [cytosol] + H2O [cytosol] + Spermidine [periplasm] => ADP [cytosol] + H+ [cytosol] + Phosphate [cytosol] + Spermidine [cytosol] | several | 3.6.3.31 | k141_31_34 | -
SUCCt1pp: Succinate transport via diffusion in (periplasm) | Succinate [periplasm] <=> Succinate [cytosol] | several | - | k141_38_6 | -
THMDt2pp: Thymidine transport in via proton symport (periplasm) | H+ [periplasm] + Thymidine [periplasm] => H+ [cytosol] + Thymidine [cytosol] | several | - | k141_52_31 | -
THRabcpp: L-threonine transport via ABC system (periplasm) | ATP [cytosol] + H2O [cytosol] + L-Threonine [periplasm] => ADP [cytosol] + H+ [cytosol] + Phosphate [cytosol] + L-Threonine [cytosol] | several | - | k141_11_19 or k141_46_179 or (k141_11_19 and k141_46_179) | -
TNTtpp: Trinitrotoluene transport via diffusion  periplasm to cytosol  irreversible | 2 4 6 Trinitrotoluene [periplasm] => 2 4 6 Trinitrotoluene [cytosol] | several | - | - | -
TOLtpp: Toluene transport via diffusion | Toluene [periplasm] => Toluene [cytosol] | several | - | - | -
TTRCYCt2pp: Tetracycline transport | H+ [periplasm] + Tetracycline [periplasm] => H+ [cytosol] + Tetracycline [cytosol] | several | - | - | -
UREAtpp: Urea transport via facilitate diffusion (periplasm) | Urea [periplasm] <=> Urea [cytosol] | several | - | - | -
URIt2pp: Uridine transport in via proton symport (periplasm) | H+ [periplasm] + Uridine [periplasm] => H+ [cytosol] + Uridine [cytosol] | several | - | k141_52_31 | -
VALabcpp: L-valine transport via ABC system (periplasm) | ATP [cytosol] + H2O [cytosol] + L-Valine [periplasm] => ADP [cytosol] + H+ [cytosol] + Phosphate [cytosol] + L-Valine [cytosol] | several | - | k141_11_19 or k141_46_179 or k141_66_161 or (k141_11_19 and k141_38_78) or (k141_11_19 and k141_46_179) | -
XTSNt2rpp: Xanthosine transport via proton symport (periplasm) | H+ [periplasm] + Xanthosine [periplasm] => H+ [cytosol] + Xanthosine [cytosol] | several | - | k141_52_31 | -
XYLt2pp: D-xylose transport in via proton symport (periplasm) | H+ [periplasm] + D-Xylose [periplasm] => H+ [cytosol] + D-Xylose [cytosol] | several | - | k141_56_262 | -
ZN2t4pp: Zinc transport out via antiport (periplasm) | H+ [periplasm] + Potassium [periplasm] + Zinc [cytosol] => H+ [cytosol] + Potassium [cytosol] + Zinc [periplasm] | several | - | k141_47_28 or k141_56_396 or (k141_47_28 and k141_65_308) or (k141_56_396 and k141_65_308) | -
ARBabcpp: L-arabinose transport via ABC system (periplasm) | L-Arabinose [periplasm] + ATP [cytosol] + H2O [cytosol] => ADP [cytosol] + L-Arabinose [cytosol] + H+ [cytosol] + Phosphate [cytosol] | several | 3.6.3.17 | k141_38_78 | -
ARBt3ipp: L-arabinose transport via proton antiport (periplasm) | L-Arabinose [cytosol] + H+ [periplasm] => L-Arabinose [periplasm] + H+ [cytosol] | several | - | k141_66_169 | -
ARBt2rpp: L-arabinose transport via proton symport (periplasm) | L-Arabinose [periplasm] + H+ [periplasm] => L-Arabinose [cytosol] + H+ [cytosol] | several | - | k141_44_19 or k141_56_262 | -
CRO4abcpp: Chromate transport via ABC system (periplasm) | ATP [cytosol] + Chromate [periplasm] + H2O [cytosol] => ADP [cytosol] + Chromate [cytosol] + H+ [cytosol] + Phosphate [cytosol] | several | - | k141_35_202 or k141_50_29 | -
CRO4t3pp: Chromate transport out via proton antiport (cytoplasm to periplasm) | Chromate [cytosol] + H+ [periplasm] => Chromate [periplasm] + H+ [cytosol] | several | - | k141_55_12 and k141_55_13 | -
CYSabc2pp: L-cysteine export via ABC system (cytoplasm to periplasm) | ATP [cytosol] + L-Cysteine [cytosol] + H2O [cytosol] => ADP [cytosol] + L-Cysteine [periplasm] + H+ [cytosol] + Phosphate [cytosol] | several | 3.6.3.21 | k141_39_11 | -
CYSabcpp: L-cysteine uptake via ABC system (periplasm) | ATP [cytosol] + L-Cysteine [periplasm] + H2O [cytosol] => ADP [cytosol] + L-Cysteine [cytosol] + H+ [cytosol] + Phosphate [cytosol] | several | 3.6.3.21 | k141_26_130 | -
CYStpp: L-cysteine export via facilitated transport | L-Cysteine [cytosol] => L-Cysteine [periplasm] | several | - | k141_35_208 | -
DARBabcpp: D-arabinose transport via ABC system (periplasm) | D Arabinose [periplasm] + ATP [cytosol] + H2O [cytosol] => ADP [cytosol] + D Arabinose [cytosol] + H+ [cytosol] + Phosphate [cytosol] | several | - | k141_38_78 | -
DARBt3ipp: D-arabinose transport via proton antiport (periplasm) | D Arabinose [cytosol] + H+ [periplasm] => D Arabinose [periplasm] + H+ [cytosol] | several | - | k141_66_169 | -
DARBt2rpp: D-arabinose transport via proton symport (periplasm) | D Arabinose [periplasm] + H+ [periplasm] => D Arabinose [cytosol] + H+ [cytosol] | several | - | k141_44_19 or k141_56_262 | -
FE2Gabcpp: Iron (II) transport via ABC system (GTP) (periplasm) | Fe2+ [periplasm] + GTP [cytosol] + H2O [cytosol] => Fe2+ [cytosol] + GDP [cytosol] + H+ [cytosol] + Phosphate [cytosol] | several | - | k141_31_44 | -
FE2t4pp: Iron(II) transport out via antiport (periplasm) | Fe2+ [cytosol] + H+ [periplasm] + Potassium [periplasm] => Fe2+ [periplasm] + H+ [cytosol] + Potassium [cytosol] | several | - | k141_47_28 or k141_56_396 or (k141_47_28 and k141_65_308) or (k141_56_396 and k141_65_308) | -
FORt2pp: Formate transport via proton symport (uptake only, periplasm) | Formate [periplasm] + H+ [periplasm] => Formate [cytosol] + H+ [cytosol] | several | - | k141_35_169 | -
FORtppi: Formate transport via diffusion (cytoplasm to periplasm) | Formate [cytosol] => Formate [periplasm] | several | - | k141_35_169 | -
GLYBabcpp: Glycine betaine transport via ABC system (periplasm) | ATP [cytosol] + Glycine betaine [periplasm] + H2O [cytosol] => ADP [cytosol] + Glycine betaine [cytosol] + H+ [cytosol] + Phosphate [cytosol] | several | - | k141_11_19 or k141_26_62 or k141_31_34 | -
GLYBt3pp: Glycine betaine transport via proton antiport (periplasm) | Glycine betaine [cytosol] + H+ [periplasm] => Glycine betaine [periplasm] + H+ [cytosol] | several | - | - | -
MELIBt2pp: Melibiose transport in via symport (periplasm) | H+ [periplasm] + Melibiose [periplasm] => H+ [cytosol] + Melibiose [cytosol] | several | - | - | -
MELIBt3ipp: Melibiose transport in via antiport (periplasm) | H+ [periplasm] + Melibiose [cytosol] => H+ [cytosol] + Melibiose [periplasm] | several | - | k141_66_169 | -